Fructose and mannose metabolism in Paenibacillus bovis
Subsystem of KBase model GCF_001421015.2, a genome-scale metabolic model of Paenibacillus bovis. It holds 9 reactions and 11 genes.
The model file names no subsystems; reactions are grouped by the subsystem or pathway that their identifiers have in BiGG, VMH, KEGG or MetaCyc, so a group may be only a fragment of its pathway.

1. ATP:D-fructose-1-phosphate 6-phosphotransferase, EC 2.7.1.56
   ATP + D-fructose-1-phosphate <-> ADP + H+ + D-fructose-1,6-bisphosphate  (cytosol)
   Genes: AR543_RS22985 and AR543_RS10215

2. D-Fructose 1-phosphate D-glyceraldehyde-3-phosphate-lyase, EC 4.1.2.13
   D-fructose-1-phosphate <-> Glycerone-phosphate + D-Glyceraldehyde  (cytosol)
   Genes: AR543_RS03375

3. L-Rhamnulose-1-phosphate lactaldehyde-lyase, EC 4.1.2.19
   L-Rhamnulose 1-phosphate <-> Glycerone-phosphate + L-Lactaldehyde  (cytosol)
   Genes: AR543_RS12535 or AR543_RS13425

4. GDP-L-fucose:NADP+ 4-oxidoreductase (3,5-epimerizing), EC 1.1.1.271
   NADP + GDP-L-fucose <-> NADPH + H+ + GDP-4-dehydro-D-rhamnose  (cytosol)
   Genes: AR543_RS05145

5. L-Rhamnose ketol-isomerase, EC 5.3.1.14
   L-Rhamnose <-> L-Rhamnulose  (cytosol)
   Genes: AR543_RS12540

6. ATP:L-rhamnulose 1-phosphotransferase, EC 2.7.1.5
   ATP + L-Rhamnulose <-> ADP + H+ + L-Rhamnulose 1-phosphate  (cytosol)
   Genes: AR543_RS12545

7. D-Mannose 6-phosphate 1,6-phosphomutase, EC 5.4.2.8
   D-mannose-6-phosphate <-> D-Mannose1-phosphate  (cytosol)
   Genes: AR543_RS22785

8. GDP:D-mannose-1-phosphate guanylyltransferase, EC 2.7.7.22
   GDP + D-Mannose1-phosphate <-> Phosphate + GDP-mannose  (cytosol)
   Genes: AR543_RS05190

9. GDP-mannose 4,6-hydro-lyase (GDP-4-dehydro-6-deoxy-D-mannose-forming), EC 4.2.1.47
   GDP-mannose -> H2O + GDP-4-dehydro-D-rhamnose  (cytosol)
   Genes: AR543_RS05150